One subsystem of 1359155.3 (emmamglass/PATHGENN), a genome-scale metabolic model of Anaplasma phagocytophilum str. ApWI1: 40 reactions and 8 genes.
The model file names no subsystems; reactions are grouped by the subsystem or pathway that their identifiers have in BiGG, VMH, KEGG or MetaCyc, so a group may be only a fragment of its pathway.
Identifiers like aph:APH_1048 are KEGG genes, often of other species, which seem to stand in for this genome's matching genes.

reaction | equation | compartment | EC | gene rule | PMID
C-acyltransferase(decarboxylating, oxoacyl- and enoyl-reducing) | Myristoyl-ACP + NAD <=> (2E)-Tetradecenoyl-[acp] + NADH + 2 H+ | cytosol | 1.3.1.9, 2.3.1.86 | aph:APH_1048 or aph:APH_0473 | -
Fatty-Acid Synthase | HMA <=> H2O + (2E)-Tetradecenoyl-[acp] | cytosol | 2.3.1.85, 2.3.1.86, 4.2.1.59 | aph:APH_1208 | -
C-acyltransferase(decarboxylating, oxoacyl- and enoyl-reducing and | NADP + Myristoyl-ACP <=> NADPH + 2 H+ + (2E)-Tetradecenoyl-[acp] | cytosol | 1.3.1.10, 2.3.1.85 | aph:APH_0473 | -
Fatty-Acid Synthase | (R)-3-Hydroxyoctanoyl-[acyl-carrier protein] <=> H2O + (2E)-Octenoyl-[acp] | cytosol | 2.3.1.85, 2.3.1.86, 4.2.1.58 | aph:APH_1208 | -
Trans Oct-2-Enoyl-[Acp] Reductase | Octanoyl-ACP + NAD <=> (2E)-Octenoyl-[acp] + NADH + H+ | cytosol | 1.3.1.9, 2.3.1.86 | aph:APH_1048 or aph:APH_0473 | -
Enoyl-[Acyl-Carrier-Protein] Reductase (Nadph) (N-C8:0) | NADPH + H+ + (2E)-Octenoyl-[acp] <=> NADP + Octanoyl-ACP | cytosol | 1.3.1.10, 1.3.1.39, 2.3.1.85 | aph:APH_0473 | -
3-oxo-decanoyl-[acyl-carrier protein] synthase | Octanoyl-ACP + Malonyl-acyl-carrierprotein- <=> 3-oxodecanoyl-acp + CO2 + ACP | cytosol | 2.3.1.179, 2.3.1.180, 2.3.1.41 | aph:APH_0930 | -
(3R)-3-Hydroxydecanoyl-[acyl-carrier-protein]:NADP+ oxidoreductase | NADP + (R)-3-Hydroxydecanoyl-[acyl-carrier protein] <=> NADPH + H+ + 3-oxodecanoyl-acp | cytosol | 1.1.1.100, 2.3.1.85, 2.3.1.86 | tti:THITH_04725 or lyb:C3943_19240 or aph:APH_0668 | -
3-oxo-hexanoyl-[acyl-carrier protein] synthase | Malonyl-acyl-carrierprotein- + Butyryl-ACP <=> 3-Oxohexanoyl-[acp] + ACP + CO2 | cytosol | 2.3.1.179, 2.3.1.180, 2.3.1.41 | aph:APH_0930 | -
3-Hydroxyhexanoyl-[Acyl-Carrier Protein] Reductase | NADP + D-3-Hydroxyhexanoyl-[acp] <=> NADPH + 3-Oxohexanoyl-[acp] | cytosol | 1.1.1.100, 2.3.1.85, 2.3.1.86 | tti:THITH_04725 or lyb:C3943_19240 or aph:APH_0668 | -
3-oxoacyl-[acyl-carrier-protein] synthase | Myristoyl-ACP + Malonyl-acyl-carrierprotein- <=> 3-oxohexadecanoyl-acp + CO2 + ACP | cytosol | 2.3.1.179, 2.3.1.180, 2.3.1.41 | aph:APH_0930 | -
(3R)-3-Hydroxypalmitoyl-[acyl-carrier-protein]:NADP+ oxidoreductase | NADP + 2 H+ + R-3-hydroxypalmitoyl-acyl-carrierprotein- <=> NADPH + 3-oxohexadecanoyl-acp | cytosol | 1.1.1.100, 2.3.1.85, 2.3.1.86 | tti:THITH_04725 or lyb:C3943_19240 or aph:APH_0668 | -
Beta-Ketoacyl-Acp Synthetase | Dodecanoyl-ACP + Malonyl-acyl-carrierprotein- <=> 3-oxotetradecanoyl-acp + CO2 + ACP | cytosol | 2.3.1.179, 2.3.1.180, 2.3.1.41 | aph:APH_0930 | -
3-Oxo-Meristoyl-[Acyl-Carrier Protein] Reductase | NADP + HMA <=> NADPH + 3-oxotetradecanoyl-acp | cytosol | 1.1.1.100, 2.3.1.85, 2.3.1.86 | tti:THITH_04725 or lyb:C3943_19240 or aph:APH_0668 | -
3-oxo-octanoyl-[acyl-carrier protein] synthase | H+ + Hexanoyl-ACP + Malonyl-acyl-carrierprotein- <=> 3-oxooctanoyl-acp + CO2 + ACP | cytosol | 2.3.1.179, 2.3.1.180, 2.3.1.41 | aph:APH_0930 | -
(3R)-3-Hydroxyoctanoyl-[acyl-carrier-protein]:NADP+ oxidoreductase | NADP + (R)-3-Hydroxyoctanoyl-[acyl-carrier protein] <=> NADPH + H+ + 3-oxooctanoyl-acp | cytosol | 1.1.1.100, 2.3.1.85, 2.3.1.86 | tti:THITH_04725 or lyb:C3943_19240 or aph:APH_0668 | -
Acetoacetyl-[Acyl-Carrier Protein] Synthase | Acetyl-ACP + Malonyl-acyl-carrierprotein- <=> Acetoacetyl-ACP + CO2 + ACP | cytosol | 2.3.1.179, 2.3.1.180, 2.3.1.41 | aph:APH_0930 | -
(3R)-3-Hydroxybutanoyl-[acyl-carrier protein]:NADP+ oxidoreductase | NADP + (R)-3-Hydroxybutanoyl-[acyl-carrier protein] <=> NADPH + Acetoacetyl-ACP | cytosol | 1.1.1.100, 2.3.1.85, 2.3.1.86 | tti:THITH_04725 or lyb:C3943_19240 or aph:APH_0668 | -
3-oxo-dodecanoyl-[acyl-carrier protein] synthase | Decanoyl-ACP + Malonyl-acyl-carrierprotein- <=> 3-oxododecanoyl-acp + CO2 + ACP | cytosol | 2.3.1.179, 2.3.1.180, 2.3.1.41 | aph:APH_0930 | -
3-Oxo-Dodecanoyl-[Acyl-Carrier Protein] Reductase | NADP + D-3-Hydroxydodecanoyl-[acp] <=> NADPH + 3-oxododecanoyl-acp | cytosol | 1.1.1.100, 2.3.1.85, 2.3.1.86 | tti:THITH_04725 or lyb:C3943_19240 or aph:APH_0668 | -
3-Oxoacyl-[Acyl-Carrier-Protein] Synthase Homolog | H+ + hexadecanoyl-acp + Malonyl-acyl-carrierprotein- <=> 3-Oxostearoyl-[acp] + CO2 + ACP | cytosol | 2.3.1.-, 2.3.1.179, 2.3.1.41 | aph:APH_0930 | -
FabD | H+ + Malonyl-CoA + ACP <=> CoA + Malonyl-acyl-carrierprotein- | cytosol | 2.3.1.39, 2.3.1.85, 2.3.1.86 | aph:APH_0092 | -
acetyl-CoA:[acyl-carrier-protein] S-acetyltransferase | Acetyl-CoA + ACP => CoA + Acetyl-ACP | cytosol | 2.3.1.179, 2.3.1.180, 2.3.1.38 | - | -
Fatty-Acid Synthase | D-3-Hydroxyhexanoyl-[acp] <=> H2O + (2E)-Hexenoyl-[acp] | cytosol | 2.3.1.85, 2.3.1.86, 4.2.1.58 | aph:APH_1208 | -
Trans Hex-2-Enoyl-[Acp]-Reductase | Hexanoyl-ACP + NAD <=> (2E)-Hexenoyl-[acp] + NADH + H+ | cytosol | 1.3.1.9, 2.3.1.86 | aph:APH_1048 or aph:APH_0473 | -
Enoyl-[Acyl-Carrier-Protein] Reductase (Nadph) (N-C6:0) | NADPH + H+ + (2E)-Hexenoyl-[acp] <=> NADP + Hexanoyl-ACP | cytosol | 1.3.1.10, 1.3.1.39, 2.3.1.85 | aph:APH_0473 | -
Fatty-Acid Synthase | (R)-3-Hydroxydecanoyl-[acyl-carrier protein] <=> H2O + H+ + (2E)-Decenoyl-[acp] | cytosol | 2.3.1.85, 2.3.1.86, 4.2.1.58 | aph:APH_1208 | -
2enoyl-acp reductase (c10:0) | Decanoyl-ACP + NAD <=> (2E)-Decenoyl-[acp] + NADH + 2 H+ | cytosol | 1.3.1.9, 2.3.1.86 | aph:APH_1048 or aph:APH_0473 | -
Enoyl-[Acyl-Carrier-Protein] Reductase (Nadph) (N-C10:0) | NADPH + 2 H+ + (2E)-Decenoyl-[acp] <=> NADP + Decanoyl-ACP | cytosol | 1.3.1.10, 2.3.1.85 | aph:APH_0473 | -
Crotonoyl-[Acyl-Carrier-Protein] Hydratase | (R)-3-Hydroxybutanoyl-[acyl-carrier protein] <=> H2O + But-2-enoyl-[acyl-carrier protein] | cytosol | 4.2.1.58 | aph:APH_1208 | -
2enoyl-acp reductase (c4:0) | Butyryl-ACP + NAD <=> But-2-enoyl-[acyl-carrier protein] + NADH + 2 H+ | cytosol | 1.3.1.9, 2.3.1.86 | aph:APH_1048 or aph:APH_0473 | -
Enoyl-[Acyl-Carrier-Protein] Reductase (Nadph) (N-C4:0) | NADPH + 2 H+ + But-2-enoyl-[acyl-carrier protein] <=> NADP + Butyryl-ACP | cytosol | 1.3.1.10 | aph:APH_0473 | -
Fatty-Acid Synthase | D-3-Hydroxydodecanoyl-[acp] <=> H2O + (2E)-Dodecenoyl-[acp] | cytosol | 2.3.1.85, 2.3.1.86, 4.2.1.58 | aph:APH_1208 | -
Trans Dodec-2-Enoyl-[Acp] Reductase | Dodecanoyl-ACP + NAD <=> (2E)-Dodecenoyl-[acp] + NADH + 2 H+ | cytosol | 1.3.1.9, 2.3.1.86 | aph:APH_1048 or aph:APH_0473 | -
Enoyl-[Acyl-Carrier-Protein] Reductase (Nadph) (N-C12:0) | NADPH + 2 H+ + (2E)-Dodecenoyl-[acp] <=> NADP + Dodecanoyl-ACP | cytosol | 1.3.1.10, 1.3.1.39, 2.3.1.85 | aph:APH_0473 | -
Fatty-Acid Synthase | R-3-hydroxypalmitoyl-acyl-carrierprotein- + 2 H+ <=> H2O + (2E)-Hexadecenoyl-[acp] | cytosol | 2.3.1.85, 2.3.1.86, 4.2.1.61 | aph:APH_1208 | -
2enoyl-acp reductase (c16:0) | hexadecanoyl-acp + NAD <=> (2E)-Hexadecenoyl-[acp] + NADH + H+ | cytosol | 1.3.1.9, 2.3.1.86 | aph:APH_1048 or aph:APH_0473 | -
Hexadecanoyl-[Acyl-Carrier Protein:Malonyl-Coa | NADPH + H+ + (2E)-Hexadecenoyl-[acp] <=> NADP + hexadecanoyl-acp | cytosol | 1.3.1.10, 2.3.1.85 | aph:APH_0473 | -
[Acyl-Carrier-Protein] Acetyltransferase | CoA + H+ + hexadecanoyl-acp => Palmitoyl-CoA + ACP | cytosol | - | - | -
Acyl-Coenzyme A Ligase | Palmitate + ATP + CoA => PPi + AMP + H+ + Palmitoyl-CoA | cytosol | 6.2.1.3 | - | -

Genes: aph:APH_1048, aph:APH_0473, aph:APH_0930, aph:APH_1208, tti:THITH_04725, lyb:C3943_19240, aph:APH_0668, aph:APH_0092

Subsystem: Fatty acid biosynthesis